One subsystem of AGORA2 Escherichia coli KTE17, a genome-scale metabolic model of Escherichia coli KTE17, version 2.01: 16 reactions and 28 genes.

1. ADP:alpha-D-aldose-1-phosphate adenylyltransferase
   ADP + beta-L-Aldose 1-phosphate <=> ADP-aldose + hydrogenphosphate  (cytosol)
   Genes: WP_001090361.1

2. Amide hydrolase
   Amide + Water <=> R total + Ammonium  (cytosol)
   Genes: WE1_RS00560 or WP_001523615.1

3. cyclic 2,3-diphosphoglycerate synthase
   2,3-bisphosphonato-D-glycerate(5-) + ATP + proton <=> ADP + Cyclic 2,3-bisphospho-D-glycerate + hydrogenphosphate  (cytosol)
   Genes: WP_001219237.1 or WE1_RS06875

4. D-Glyceraldehyde 3-phosphate phosphatase
   L-arginine + Glyceraldehyde 3-phosphate <=> proton + L-N2-(2-Carboxyethyl)arginine + hydrogenphosphate  (cytosol)
   Genes: WE1_RS04495 or WP_000357259.1

5. Carboxylic Acid Dissociation, EC 4.2.1.1
   Carbon dioxide + Water <=> proton + Bicarbonate  (cytosol)
   Genes: WP_000651599.1 or WE1_RS19060

6. Peptidylproline Cis-Trans-Isomerase, EC 5.2.1.8
   Peptidylproline-(Omega=0) <=> Peptidylproline-(Omega=180)  (cytosol)
   Genes: WP_000861334.1

7. Aminoacyl-tRNA Aminoacylhydrolase, EC 3.1.1.29
   N-Substituted-Aminoacyl-tRNA + Water => N-Substituted-Amino-Acid + tRNA  (cytosol)
   Genes: WE1_RS01345

8. S-Adenosyl-L-Methionine:2- (3-Carboxy-3-Aminopropyl)-L-Histidine Methyltransferase, EC 2.1.1.98
   Peptide-2-[3-Carboxy-3-(Methylammonio)Propyl]-L-Histidine + S-Adenosyl-L-homocysteine + proton <=> Peptide-2-(3-Carboxy-3-Aminopropyl)-L-Histidine + S-Adenosyl-L-methionine  (cytosol)
   Genes: WP_000068706.1

9. alcohol:NAD+ oxidoreductase
   2-Hydroxymethylnaphthalene + Nicotinamide adenine dinucleotide <=> 2-Naphthaldehyde + proton + Nicotinamide adenine dinucleotide - reduced  (cytosol)
   Genes: WE1_RS18100 or WE1_RS16665 or WP_001058802.1 or WE1_RS20310 or WE1_RS12965 or WP_001314371.1 or WP_001524289.1 or WE1_RS13875 or WE1_RS02525

10. alcohol:NAD+ oxidoreductase
   1-Hydroxymethylnaphthalene + Nicotinamide adenine dinucleotide <=> 1-Naphthaldehyde + proton + Nicotinamide adenine dinucleotide - reduced  (cytosol)
   Genes: WP_001058802.1 or WE1_RS20310 or WE1_RS18100 or WE1_RS16665 or WE1_RS13875 or WE1_RS02525 or WP_001314371.1 or WE1_RS12965 or WP_001524289.1

11. Orthophosphoric-monoester phosphohydrolase (alkaline optimum)
   Water + Phosphate monoester <=> proton + alcohol + hydrogenphosphate  (cytosol)
   Genes: WP_000114249.1

12. NAD+:peptide-diphthamide N-(ADP-D-ribosyl)transferase
   Nicotinamide adenine dinucleotide + Peptide diphthamide <=> proton + Nicotinamide + Peptide N-(ADP-D-ribosyl)diphthamide  (cytosol)
   Genes: WP_000477822.1 or WE1_RS19805

13. primary_alcohol:NAD+ oxidoreductase
   Primary alcohol + Nicotinamide adenine dinucleotide <=> Aldehyde + proton + Nicotinamide adenine dinucleotide - reduced  (cytosol)
   Genes: WE1_RS13875 or WE1_RS02525 or WP_001314371.1 or WE1_RS12965 or WP_001524289.1 or WP_001058802.1 or WE1_RS20310 or WE1_RS18100 or WE1_RS16665

14. [Acetyl-CoA carboxylase] phosphate phosphohydrolase
   [Acetyl-CoA carboxylase] phosphate + Water <=> [Acetyl-CoA carboxylase] + proton + hydrogenphosphate  (cytosol)
   Genes: WP_000482901.1

15. Peroxidase (Multiple Substrates), EC 1.11.1.21, 1.11.1.6, 1.11.1.7
   Hydrogen peroxide + methanol => formaldehyde + 2 Water  (cytosol)
   Genes: (WE1_RS12020 or WE1_RS00630) or (WE1_RS00630 or WP_001199130.1)

16. Secondary_alcohol:NAD+ oxidoreductase
   Secondary alcohol + Nicotinamide adenine dinucleotide <=> proton + Ketone + Nicotinamide adenine dinucleotide - reduced  (cytosol)
   Genes: WE1_RS02525 or WE1_RS13875 or WP_001524289.1 or WP_001314371.1 or WE1_RS12965 or WP_001058802.1 or WE1_RS20310 or WE1_RS18100 or WE1_RS16665

Subsystem: Miscellaneous